Glycine, serine and threonine metabolism in an organism or community that the file does not name
Subsystem of 790_or_mb1_mdr_rdr_dp_mb2_lib_bz_fix (JorgeAEP/JorgeEspejel_MasterThesis), a genome-scale metabolic model of an organism or community that the file does not name. It holds 6 reactions and 7 genes.
The model file names no subsystems; reactions are grouped by the subsystem or pathway that their identifiers have in BiGG, VMH, KEGG or MetaCyc, so a group may be only a fragment of its pathway.

reaction | equation | compartment | EC | gene rule | PMID
AALDCDLsi: Aminoacetaldehyde CO2 ligase  spontaneous reaction | 2-Aminomalonate semialdehyde + H+ → Aminoacetaldehyde + CO2 | cytosol | - | none (spontaneous) | -
CHOLD3 | Choline + NADP+ → Betaine aldehyde + H+ + NADPH | cytosol | - | COMOFD_03291 | -
BEF | Betaine aldehyde + FAD + H2O → FADH2 + Glycine betaine + H+ | cytosol | - | COMOFD_03319 | -
BETALDHx: Betaine-aldehyde dehydrogenase | Betaine aldehyde + H2O + NAD+ → Glycine betaine + 2 H+ + NADH | cytosol | 1.2.1.8 | COMOFD_02271 or COMOFD_02286 or COMOFD_04379 or COMOFD_05102 | -
CYS: L-cysteine | Hydrogen sulfide + L-Serine ⇌ L-Cysteine + H2O | cytosol | 4.2.1.22, 4.4.1.1 | COMOFD_03071 | -
SERR: Serine racemase | L-Serine ⇌ D-Serine | cytosol | 5.1.1.10, 5.1.1.18 | - | -